One subsystem of bin_023 (David-Lee86/min-com-choc), a genome-scale metabolic model of an organism or community that the file does not name: 3 reactions and 13 genes.

1. RXN0-1132
   a [pyruvate dehydrogenase E2 protein] N6-dihydrolipoyl-L-lysine + NAD+ => a [pyruvate dehydrogenase E2 protein] N6-lipoyl-L-lysine + NADH + H+  (cytosol)
   Genes: (bin_023_contig17_3901_5328_+) or (bin_023_contig50_20604_21941_+) or (bin_023_contig50_21961_22095_+)

2. RXN0-1134
   pyruvate + a [pyruvate dehydrogenase E2 protein] N6-lipoyl-L-lysine + H+ => a [pyruvate dehydrogenase E2 protein] N6-S-acetyldihydrolipoyl-L-lysine + CO2  (cytosol)
   Genes: (bin_023_contig17_275_1567_+) or (bin_023_contig17_2_181_+) or (bin_023_contig50_17420_18895_+) or (bin_023_contig50_16230_17390_+)

3. Dihydrolipoamide S-acetyltransferase
   CoA + a [pyruvate dehydrogenase E2 protein] N6-S-acetyldihydrolipoyl-L-lysine => acetyl-CoA + a [pyruvate dehydrogenase E2 protein] N6-dihydrolipoyl-L-lysine  (cytosol)
   Genes: (bin_023_contig17_2981_3667_+) or (bin_023_contig50_19341_19643_+) or (bin_023_contig17_2436_3023_+) or (bin_023_contig50_19774_20511_+) or (bin_023_contig17_1766_2392_+) or (bin_023_contig50_18910_19374_+)

Genes: bin_023_contig17_3901_5328_+, bin_023_contig50_20604_21941_+, bin_023_contig50_21961_22095_+, bin_023_contig17_2981_3667_+, bin_023_contig50_19341_19643_+, bin_023_contig17_2436_3023_+, bin_023_contig50_19774_20511_+, bin_023_contig17_1766_2392_+, bin_023_contig50_18910_19374_+, bin_023_contig17_275_1567_+, bin_023_contig17_2_181_+, bin_023_contig50_17420_18895_+, bin_023_contig50_16230_17390_+

Subsystem: pyruvate decarboxylation to acetyl CoA